# Cardiolipin Biosynthesis CL(18:1(9Z)/20:2(11Z,14Z)/16:0/18:4(6Z,9Z,12Z,15Z)) (SMP0292602)

Organism: Mus musculus
Category: Metabolite Pathway / Metabolic

## Reactions among these elements
1. Dihydroxyacetone phosphate + NADH => Glycerol 3-phosphate + NAD; enzyme: Glycerol-3-phosphate dehydrogenase [NAD(+)], cytoplasmic (Gpd1)
2. Oleoyl-CoA + Glycerol 3-phosphate => Coenzyme A + LysoPA(18:1(9Z)/0:0); enzyme: Glycerol-3-phosphate acyltransferase (Gpam), glycerol-3-phosphate acyltransferase
3. LysoPA(18:1(9Z)/0:0) + Eicosadienoyl-CoA => Coenzyme A + PA(18:1(9Z)/20:2(11Z,14Z)); enzyme: 1-Acyl-sn-glycerol-3-phosphate acyltransferase epsilon

## Proteins
Glycerol-3-phosphate dehydrogenase [NAD(+)], cytoplasmic (Gpd1, P13707); Glycerol-3-phosphate dehydrogenase [NAD(+)], cytoplasmic (Gpd1, Q5DTS5); 1-Acyl-sn-glycerol-3-phosphate acyltransferase epsilon (Agpat5, Q9D1E8); 1-acyl-sn-glycerol-3-phosphate acyltransferase epsilon (Agpat5, Q8CGN6); Phosphatidate cytidylyltransferase 2 (Cds2, Q99L43); Phosphatidate cytidylyltransferase 2 (Cds2, Q6NSU1); CDP-diacylglycerol--glycerol-3-phosphate 3-phosphatidyltransferase, mitochondrial (Pgs1, Q8BHF7); CDP-diacylglycerol--glycerol-3-phosphate 3-phosphatidyltransferase, mitochondrial (Pgs1, Q8R4R7); Phosphatidylglycerophosphatase and protein-tyrosine phosphatase 1 (Ptpmt1, Q66GT5); Phosphatidylglycerophosphatase and protein-tyrosine phosphatase 1 (Ptpmt1, Q9D622); Glycerol-3-phosphate acyltransferase; Cardiolipin synthase

## Genes in the diagram
Gpam, Crls1

## Metabolites
Coenzyme A; Cytidine monophosphate; Cytidine triphosphate; Dihydroxyacetone phosphate; Eicosadienoyl-CoA; Glycerol 3-phosphate; Hydrogen Ion; LysoPA(18:1(9Z)/0:0); NAD; NADH; Oleoyl-CoA; PA(18:1(9Z)/20:2(11Z,14Z)); PG(16:0/16:0); Phosphate; Pyrophosphate; Water

## Description
Cardiolipin (CL) is an important component of the inner mitochondrial membrane where it constitutes about 20% of the total lipid composition. It is essential for the optimal function of numerous enzymes that are involved in mitochondrial energy metabolism (Wikipedia). Cardiolipin biosynthesis occurs mainly in the mitochondria, but there also exists an alternative synthesis route for CDP-diacylglycerol that takes place in the endoplasmic reticulum. This second route may supplement this pathway. All membrane-localized enzymes are coloured dark green in the image. First, dihydroxyacetone phosphate (or glycerone phosphate) from glycolysis is used by the cytosolic enzyme glycerol-3-phosphate dehydrogenase [NAD(+)] to synthesize sn-glycerol 3-phosphate. Second, the mitochondrial outer membrane enzyme glycerol-3-phosphate acyltransferase esterifies an acyl-group to the sn-1 position of sn-glycerol 3-phosphate to form 1-acyl-sn-glycerol 3-phosphate (lysophosphatidic acid or LPA). Third, the enzyme 1-acyl-sn-glycerol-3-phosphate acyltransferase converts LPA into phosphatidic acid (PA or 1,2-diacyl-sn-glycerol 3-phosphate) by esterifying an acyl-group to the sn-2 position of the glycerol backbone. PA is then transferred to the inner mitochondrial membrane to continue cardiolipin synthesis. Fourth, magnesium-dependent phosphatidate cytidylyltransferase catalyzes the conversion of PA into CDP-diacylglycerol. Fifth, CDP-diacylglycerol--glycerol-3-phosphate 3-phosphatidyltransferase synthesizes phosphatidylglycerophosphate (PGP). Sixth, phosphatidylglycerophosphatase and protein-tyrosine phosphatase dephosphorylates PGP to form phosphatidylglycerol (PG). Last, cardiolipin synthase catalyzes the synthesis of cardiolipin by transferring a phosphatidyl group from a second CDP-diacylglycerol to PG. It requires a divalent metal cation cofactor.

## References
PMID 3027100, PMID 3755721, PMID 3015943, PMID 1721057, PMID 16682971, PMID 16141072